AGORA2 Enterococcus faecalis ERV81: Methionine and cysteine metabolism
Organism: Enterococcus faecalis ERV81
19 reactions and 30 genes.

reaction | equation | compartment | EC | gene rule | PMID
Methyltransferase | 5 Methyltetrahydropteroyltri L glutamate + S-Adenosyl-L-homocysteine + proton <=> S-Adenosyl-L-methionine + Tetrahydropteroyltri L glutamate | cytosol | 2.1.1.- | WP_002383670.1 | -
S-adenosyl-L-methionine:S-adenosyl-L-methionine 3-amino-3-carboxypropyltransferase | 3 S-Adenosyl-L-methionine <=> 3 5-Methylthioadenosine + 4 proton + Nicotianamine | cytosol | - | HMPREF1341_RS18375 or WP_002383912.1 | -
Adenosylhomocysteinase | S-Adenosyl-L-homocysteine + Water <=> Adenosine + L-homocysteine | cytosol | 3.3.1.1 | WP_002383189.1 or HMPREF1341_RS10610 | -
Cystathionine Beta-Synthase | L-homocysteine + L-serine => L-cystathionine + Water | cytosol | 4.2.1.22 | 1134798.3.2810_5.peg or 1134798.3.939_8.peg | -
Cystathionine G-Lyase | L-cystathionine + Water => 2-Oxobutanoate + L-cysteine + Ammonium | cytosol | 4.4.1.1 | HMPREF1341_RS08775 | -
O-succinylhomoserine lyase (elimination), reversible | Water + O-Succinyl-L-homoserine <=> 2-Oxobutanoate + proton + Ammonium + Succinate | cytosol | 4.2.99.9 | WP_002416015.1 | -
O-succinylhomoserine lyase reversible | L-cysteine + O-Succinyl-L-homoserine <=> L-cystathionine + proton + Succinate | cytosol | 4.2.99.9 | WP_002416015.1 | -
cystathionine b-lyase | L-cystathionine + Water => L-homocysteine + Ammonium + Pyruvate | cytosol | 4.4.1.8 | 1134798.3.1472_18.peg | -
3-sulfolactate bisulfite-lyase | 3-Sulfolactate <=> proton + Pyruvate + Sulfite | cytosol | - | WP_002358003.1 or HMPREF1341_RS09910 | -
cysteine synthase (Thiosulfate) | O-Acetyl-L-serine + Reduced thioredoxin + thiosulfate(2-) <=> Acetate + L-cysteine + proton + Sulfite + Oxidized thioredoxin | cytosol | 2.5.1.47 | WP_002383912.1 or HMPREF1341_RS18375 | -
Cysteine Desulfhydrase | L-cysteine + Water => Hydrogen sulfide + Ammonium + Pyruvate | cytosol | 4.4.1.1 | HMPREF1341_RS08775 or (WP_010773431.1 or HMPREF1341_RS07645 or HMPREF1341_RS11445) | -
cysteine synthase | O-Acetyl-L-serine + Hydrogen sulfide => Acetate + L-cysteine + proton | cytosol | 2.5.1.47 | 1134798.3.2810_5.peg or 1134798.3.939_8.peg | -
L-methionine-S-oxide reductase, reversible | L-Methionine Sulfoxide + Reduced thioredoxin <=> Water + L-methionine + Oxidized thioredoxin | cytosol | 1.8.4.13, 1.8.4.14 | HMPREF1341_RS17920 | -
Methionine Adenosyltransferase | ATP + Water + L-methionine => S-Adenosyl-L-methionine + hydrogenphosphate + Diphosphate | cytosol | 2.5.1.6 | HMPREF1341_RS16385 | -
S-adenosylhomocysteine nucleosidase reversible | S-Adenosyl-L-homocysteine + Water <=> Adenine + S-Ribosyl-L-homocysteine | cytosol | 3.2.2.9 | HMPREF1341_RS06125 and HMPREF1341_RS06125 | -
S-ribosylhomocysteine cleavage enzyme | S-Ribosyl-L-homocysteine => 4,5-dihydroxy-2,3-pentanedione + L-homocysteine | cytosol | 4.4.1.21 | HMPREF1341_RS14875 or WP_002357960.1 | -
3-Mercaptolactate:NAD+ Oxidoreductase | 3-Mercaptolactate + Nicotinamide adenine dinucleotide <=> proton + 3-mercaptopyruvate + Nicotinamide adenine dinucleotide - reduced | cytosol | 1.1.1.27 | HMPREF1341_RS16920 or WP_002355458.1 or WP_002356251.1 or HMPREF1341_RS04915 | -
Serine acetyltransferase (EC 2.3.1.30) | Acetyl-CoA + L-serine => O-Acetyl-L-serine + Coenzyme A | cytosol | 2.3.1.30 | 1134798.3.1167_3.peg or 1134798.3.1617_1.peg | -
L-Serine Ammonia-Lyase Ec:4.3.1.17 | L-serine => Ammonium + Pyruvate | cytosol | 4.3.1.17 | (HMPREF1341_RS11945 or HMPREF1341_RS04445) and (HMPREF1341_RS04440 or HMPREF1341_RS11940) | -